Metabolic pathways - Novilysobacter avium (part 7 of 7)
KEGG pathway lavi01100
Organism: Novilysobacter avium (Prokaryotes > Bacteria > other Gammaproteobacteria > Novilysobacter)
Projected from a reference pathway through KEGG orthologs, so not all of it need apply to this organism.

Further reactions:
- 3,4-Dihydroxymandelaldehyde <=> L-Adrenaline. L-Adrenaline + H2O + Oxygen <=> 3,4-Dihydroxymandelaldehyde + Methylamine + Hydrogen peroxide (R02919, EC 1.4.3.4). Catalysed by monoamine oxidase: INQ42_12510.
- L-Metanephrine <=> 3-Methoxy-4-hydroxyphenylglycolaldehyde. L-Metanephrine + H2O + Oxygen <=> 3-Methoxy-4-hydroxyphenylglycolaldehyde + Hydrogen peroxide + Methylamine (R04894, EC 1.4.3.4). Catalysed by monoamine oxidase: INQ42_12510.
- 3,4-Dihydroxymandelaldehyde <=> 3,4-Dihydroxyphenylethyleneglycol. 3,4-Dihydroxyphenylethyleneglycol + NAD+ <=> 3,4-Dihydroxymandelaldehyde + NADH + H+ (R04880, EC 1.1.1.1). Catalysed by S-(hydroxymethyl)glutathione dehydrogenase / alcohol dehydrogenase: INQ42_02085.
- L-Normetanephrine <=> 3-Methoxy-4-hydroxyphenylglycolaldehyde. L-Normetanephrine + H2O + Oxygen <=> 3-Methoxy-4-hydroxyphenylglycolaldehyde + Ammonia + Hydrogen peroxide (R04893, EC 1.4.3.4). Catalysed by monoamine oxidase: INQ42_12510.
- Creatinine <=> N-Methylhydantoin. Creatinine + H2O <=> N-Methylhydantoin + Ammonia (R02922, EC 3.5.4.21). Catalysed by cytosine/creatinine deaminase: INQ42_11740.
- L-Glutamate 5-semialdehyde <=> L-Glutamate. L-Glutamate 5-semialdehyde + NAD+ + H2O <=> L-Glutamate + NADH + H+ (R00245, EC 1.2.1.88). Catalysed by RHH-type transcriptional regulator, proline utilization regulon repressor / proline dehydrogenase / delta 1-pyrroline-5-carboxylate dehydrogenase: putA.
- 3'-Phosphoadenylyl sulfate <=> Adenylyl sulfate. 3'-Phosphoadenylyl sulfate + H2O <=> Adenylyl sulfate + Orthophosphate (R00508, EC 3.1.3.7). Catalysed by 3'(2'), 5'-bisphosphate nucleotidase: cysQ (INQ42_10255).
- sn-Glycerol 3-phosphate <=> Glycerone phosphate. sn-Glycerol 3-phosphate + NAD+ <=> Glycerone phosphate + NADH + H+ (R00842, EC 1.1.1.94). Catalysed by glycerol-3-phosphate dehydrogenase (NAD(P)+): INQ42_00475.
- sn-Glycerol 3-phosphate <=> Glycerone phosphate. sn-Glycerol 3-phosphate + NADP+ <=> Glycerone phosphate + NADPH + H+ (R00844, EC 1.1.1.94). Catalysed by glycerol-3-phosphate dehydrogenase (NAD(P)+): INQ42_00475.
- 1-Organyl-2-lyso-sn-glycero-3-phosphocholine <=> 1-Radyl-2-acyl-sn-glycero-3-phosphocholine. 1-Radyl-2-acyl-sn-glycero-3-phosphocholine + H2O <=> 1-Organyl-2-lyso-sn-glycero-3-phosphocholine + Carboxylate (R07387, EC 3.1.1.4). Catalysed by phospholipase A1/A2: INQ42_05875.
- 1,2-Diacyl-sn-glycerol <=> Phosphatidate. ATP + 1,2-Diacyl-sn-glycerol <=> ADP + Phosphatidate (R02240, EC 2.7.1.107). Catalysed by diacylglycerol kinase (ATP): INQ42_10220.
- 3-(Methylthio)propanoate <=> 1,2-Dihydroxy-5-(methylthio)pent-1-en-3-one. 1,2-Dihydroxy-5-(methylthio)pent-1-en-3-one + Oxygen <=> 3-(Methylthio)propanoate + Formate + CO (R07363, EC 1.13.11.53). Catalysed by 1,2-dihydroxy-3-keto-5-methylthiopentene dioxygenase: INQ42_05275.
- Phytic acid <=> D-myo-Inositol 1,2,4,5,6-pentakisphosphate. Phytic acid + H2O <=> D-myo-Inositol 1,2,4,5,6-pentakisphosphate + Orthophosphate (R03371, EC 3.1.3.8). Catalysed by 3-phytase: INQ42_09810.
- CDP-diacylglycerol <=> Phosphatidylglycerophosphate. CDP-diacylglycerol + sn-Glycerol 3-phosphate <=> CMP + Phosphatidylglycerophosphate (R01801, EC 2.7.8.5). Catalysed by CDP-diacylglycerol---glycerol-3-phosphate 3-phosphatidyltransferase: pgsA (INQ42_07735).
- Cardiolipin <=> Phosphatidylglycerol. 2 Phosphatidylglycerol <=> Cardiolipin + Glycerol (R07390, EC 2.7.8.-). Catalysed by cardiolipin synthase A/B: cls (INQ42_00065), cls (INQ42_00640), INQ42_05885.
- Cardiolipin <=> Phosphatidylglycerol. Phosphatidylglycerol + Phosphatidylethanolamine <=> Cardiolipin + Ethanolamine (R11062, EC 2.7.8.-). Catalysed by cardiolipin synthase C: INQ42_06765.
- D-Glucose 6-phosphate <=> D-Fructose 6-phosphate (R00771, EC 5.3.1.9). Catalysed by glucose-6-phosphate isomerase: pgi.
- Glutathione <=> Cys-Gly. Glutathione + H2O <=> Cys-Gly + L-Glutamate (R00494, EC 3.4.19.13). Catalysed by gamma-glutamyltranspeptidase / glutathione hydrolase: ggt (INQ42_04740), INQ42_11275, ggt (INQ42_11285).
- Cys-Gly <=> Glycine + L-Cysteine. Cys-Gly + H2O <=> L-Cysteine + Glycine (R00899, EC 3.4.11.1). Catalysed by leucyl aminopeptidase: INQ42_02195, INQ42_11610.
- Glutathione <=> (5-L-Glutamyl)-L-amino acid. Glutathione + L-Amino acid <=> Cys-Gly + (5-L-Glutamyl)-L-amino acid (R01262, EC 2.3.2.2). Catalysed by gamma-glutamyltranspeptidase / glutathione hydrolase: ggt, INQ42_11275.
- Glutathione <=> R-S-Glutathione. RX + Glutathione <=> Halide + R-S-Glutathione (R03522, EC 2.5.1.18). Catalysed by glutathione S-transferase: INQ42_06455, INQ42_12455.
- R-S-Glutathione <=> R-S-Cysteinylglycine. R-S-Glutathione + H2O <=> R-S-Cysteinylglycine + L-Glutamate (R03916, EC 2.3.2.2). Catalysed by gamma-glutamyltranspeptidase / glutathione hydrolase: ggt, INQ42_11275.
- R-S-Cysteinylglycine <=> S-Substituted L-cysteine. R-S-Cysteinylglycine + H2O <=> S-Substituted L-cysteine + Glycine (R04951, EC 3.4.11.1). Catalysed by leucyl aminopeptidase: INQ42_02195, INQ42_11610.
- Glutathione disulfide <=> Glutathione. 2 Glutathione + ROOH <=> Glutathione disulfide + H2O + ROH (R12578, EC 1.11.1.27). Catalysed by glutaredoxin/glutathione-dependent peroxiredoxin: INQ42_07480.
- Peptide <=> L-Proline. Peptide + H2O <=> L-Proline + Peptide (R00135, EC 3.4.11.5). Catalysed by proline iminopeptidase: pip (INQ42_10080).
- L-Asparagine <=> L-Aspartate. L-Asparagine + H2O <=> L-Aspartate + Ammonia (R00485, EC 3.5.1.1). Catalysed by L-asparaginase: INQ42_02370; L-asparaginase / beta-aspartyl-peptidase: INQ42_10225.
- L-Asparagine <=> L-Aspartate. ATP + L-Aspartate + L-Glutamine + H2O <=> AMP + Diphosphate + L-Asparagine + L-Glutamate (R00578, EC 6.3.5.4). Catalysed by asparagine synthase (glutamine-hydrolysing): asnB (INQ42_01095), asnB (INQ42_08395), asnB (INQ42_08740).
- ITP <=> IMP. ITP + H2O <=> IMP + Diphosphate (R00720, EC 3.6.1.66). Catalysed by XTP/dITP diphosphohydrolase: rdgB.
- ITP <=> IDP. ATP + IDP <=> ADP + ITP (R00722, EC 2.7.4.6). Catalysed by nucleoside-diphosphate kinase: ndk.
- Ethanol <=> Acetaldehyde. Ethanol + NADP+ <=> Acetaldehyde + NADPH + H+ (R00746, EC 1.1.1.2). Catalysed by alcohol dehydrogenase (NADP+): INQ42_11045.
- Ethanol <=> Acetaldehyde. Ethanol + NAD+ <=> Acetaldehyde + NADH + H+ (R00754, EC 1.1.1.1). Catalysed by S-(hydroxymethyl)glutathione dehydrogenase / alcohol dehydrogenase: INQ42_02085.
- D-Ribose <=> D-Ribose 5-phosphate. ATP + D-Ribose <=> ADP + D-Ribose 5-phosphate (R01051, EC 2.7.1.15). Catalysed by ribokinase: INQ42_11910.
- ADP-ribose <=> D-Ribose 5-phosphate. ADP-ribose + H2O <=> AMP + D-Ribose 5-phosphate (R01054, EC 3.6.1.13, 3.6.1.-). Catalysed by ADP-ribose diphosphatase: INQ42_10075; ADP compounds hydrolase: nudE (INQ42_10260).
- O-Acetyl-L-homoserine <=> L-Homocysteine. O-Acetyl-L-homoserine + Hydrogen sulfide <=> L-Homocysteine + Acetate (R01287, EC 2.5.1.49). Catalysed by O-acetylhomoserine (thiol)-lyase: INQ42_02825.
- 2-Oxosuccinamate <=> Oxaloacetate. 2-Oxosuccinamate + H2O <=> Oxaloacetate + Ammonia (R00348, EC 3.5.1.3). Catalysed by omega-amidase: INQ42_06060.
- Acyl-[acyl-carrier protein] <=> trans-2,3-Dehydroacyl-[acyl-carrier protein]. Acyl-[acyl-carrier protein] + NADP+ <=> trans-2,3-Dehydroacyl-[acyl-carrier protein] + NADPH + H+ (R01404, EC 1.3.1.10). Catalysed by enoyl-[acyl-carrier protein] reductase I: INQ42_09315.
- 5-Methylcytosine <=> Thymine. 5-Methylcytosine + H2O <=> Thymine + Ammonia (R01411, EC 3.5.4.1). Catalysed by cytosine/creatinine deaminase: INQ42_11740.
- Cob(I)alamin <=> Cobamide coenzyme. ATP + Cob(I)alamin <=> Triphosphate + Cobamide coenzyme (R01492, EC 2.5.1.17). Catalysed by cob(I)alamin adenosyltransferase: INQ42_10145.
- Deoxycytidine <=> dCMP. dCMP + H2O <=> Deoxycytidine + Orthophosphate (R01664, EC 3.1.3.5). Catalysed by 5'-nucleotidase: INQ42_07340; 5'/3'-nucleotidase: surE.
- Pyridoxal <=> Pyridoxamine. Pyridoxamine + H2O + Oxygen <=> Pyridoxal + Ammonia + Hydrogen peroxide (R01710, EC 1.4.3.5). Catalysed by pyridoxamine 5'-phosphate oxidase: pdxH.
- Pyridoxal <=> Pyridoxine. Pyridoxine + Oxygen <=> Pyridoxal + Hydrogen peroxide (R01711, EC 1.4.3.5). Catalysed by pyridoxamine 5'-phosphate oxidase: pdxH.
- (R)-S-Lactoylglutathione <=> (R)-Lactate. (R)-S-Lactoylglutathione + H2O <=> Glutathione + (R)-Lactate (R01736, EC 3.1.2.6). Catalysed by hydroxyacylglutathione hydrolase: gloB (INQ42_09305).
- O-Acetyl-L-homoserine <=> L-Homoserine. Acetyl-CoA + L-Homoserine <=> CoA + O-Acetyl-L-homoserine (R01776, EC 2.3.1.31). Catalysed by homoserine O-acetyltransferase/O-succinyltransferase: INQ42_06000, INQ42_09805.
- O-Acetyl-L-homoserine <=> L-Homocysteine. O-Acetyl-L-homoserine + Thiosulfate + Thioredoxin + H+ <=> L-Homocysteine + Sulfite + Thioredoxin disulfide + Acetate (R02026). Catalysed by cystathionine gamma-synthase: metB; O-acetylhomoserine (thiol)-lyase: INQ42_02825.
- N-Methylhistamine <=> Methylimidazole acetaldehyde. N-Methylhistamine + H2O + Oxygen <=> Methylimidazole acetaldehyde + Ammonia + Hydrogen peroxide (R04674, EC 1.4.3.4). Catalysed by monoamine oxidase: INQ42_12510.
- Arachidonate <=> Phosphatidylcholine. Phosphatidylcholine + H2O <=> 1-Acyl-sn-glycero-3-phosphocholine + Arachidonate (R01317, EC 3.1.1.4). Catalysed by phospholipase A1/A2: INQ42_05875.
- Nicotinamide-beta-riboside <=> Nicotinamide D-ribonucleotide. Nicotinamide D-ribonucleotide + H2O <=> Nicotinamide-beta-riboside + Orthophosphate (R02323, EC 3.1.3.5). Catalysed by 5'-nucleotidase: INQ42_07340; 5'/3'-nucleotidase: surE.
- Nicotinamide D-ribonucleotide <=> NAD+. NAD+ + H2O <=> AMP + Nicotinamide D-ribonucleotide (R00103, EC 3.6.1.22). Catalysed by NAD+ diphosphatase: nudC.
- Nicotinamide D-ribonucleotide <=> NAD+. ATP + Nicotinamide D-ribonucleotide <=> Diphosphate + NAD+ (R00137, EC 2.7.7.18). Catalysed by nicotinate-nucleotide adenylyltransferase: nadD.
- Nicotinamide D-ribonucleotide <=> Nicotinate D-ribonucleotide. Nicotinamide D-ribonucleotide + H2O <=> Nicotinate D-ribonucleotide + Ammonia (R02322, EC 3.5.1.42). Catalysed by nicotinamide-nucleotide amidase: INQ42_08455.
- Deoxyuridine <=> dUMP. ATP + Deoxyuridine <=> ADP + dUMP (R02099, EC 2.7.1.21). Catalysed by thymidine kinase: INQ42_01165.
- Deoxyuridine <=> dUMP. dUMP + H2O <=> Deoxyuridine + Orthophosphate (R02102, EC 3.1.3.5). Catalysed by 5'-nucleotidase: INQ42_07340; 5'/3'-nucleotidase: surE.
- (R)-S-Lactoylglutathione <=> Methylglyoxal. (R)-S-Lactoylglutathione <=> Glutathione + Methylglyoxal (R02530, EC 4.4.1.5). Catalysed by lactoylglutathione lyase: INQ42_03030.
- beta-D-Fructose 6-phosphate <=> alpha-D-Glucose 6-phosphate. alpha-D-Glucose 6-phosphate <=> beta-D-Fructose 6-phosphate (R02740, EC 5.3.1.9). Catalysed by glucose-6-phosphate isomerase: pgi.
- 2-Deoxy-D-ribose 5-phosphate <=> Deoxyribose. 2-Deoxy-D-ribose 5-phosphate + ADP <=> Deoxyribose + ATP (R02750, EC 2.7.1.15). Catalysed by ribokinase: INQ42_11910.
- 3-Oxoacyl-[acyl-carrier protein] <=> (3R)-3-Hydroxyacyl-[acyl-carrier protein]. (3R)-3-Hydroxyacyl-[acyl-carrier protein] + NADP+ <=> 3-Oxoacyl-[acyl-carrier protein] + NADPH + H+ (R02767, EC 1.1.1.100). Catalysed by 3-oxoacyl-[acyl-carrier protein] reductase: fabG, INQ42_07220, INQ42_12380.
- (3R)-3-Hydroxyacyl-[acyl-carrier protein] <=> trans-2,3-Dehydroacyl-[acyl-carrier protein]. (3R)-3-Hydroxyacyl-[acyl-carrier protein] <=> trans-2,3-Dehydroacyl-[acyl-carrier protein] + H2O (R10208, EC 4.2.1.59). Catalysed by 3-hydroxyacyl-[acyl-carrier protein] dehydratase / trans-2-decenoyl-[acyl-carrier protein] isomerase: fabA; 3-hydroxyacyl-[acyl-carrier-protein] dehydratase: fabZ.
- UDP-N-acetylmuramoyl-L-alanyl-gamma-D-glutamyl-L-lysine <=> UDPMurNAc(oyl-L-Ala-D-gamma-Glu-L-Lys-D-Ala-D-Ala). ATP + UDP-N-acetylmuramoyl-L-alanyl-gamma-D-glutamyl-L-lysine + D-Alanyl-D-alanine <=> ADP + Orthophosphate + UDPMurNAc(oyl-L-Ala-D-gamma-Glu-L-Lys-D-Ala-D-Ala) (R04573, EC 6.3.2.10). Catalysed by UDP-N-acetylmuramoyl-tripeptide--D-alanyl-D-alanine ligase: INQ42_09955.
- UDPMurNAc(oyl-L-Ala-D-gamma-Glu-L-Lys-D-Ala-D-Ala) <=> MurAc(oyl-L-Ala-D-gamma-Glu-L-Lys-D-Ala-D-Ala)-diphospho-undecaprenol. UDPMurNAc(oyl-L-Ala-D-gamma-Glu-L-Lys-D-Ala-D-Ala) + di-trans,poly-cis-Undecaprenyl phosphate <=> UMP + MurAc(oyl-L-Ala-D-gamma-Glu-L-Lys-D-Ala-D-Ala)-diphospho-undecaprenol (R05629, EC 2.7.8.13). Catalysed by phospho-N-acetylmuramoyl-pentapeptide-transferase: INQ42_09950.
- MurAc(oyl-L-Ala-D-gamma-Glu-L-Lys-D-Ala-D-Ala)-diphospho-undecaprenol <=> Undecaprenyl-diphospho-N-acetylmuramoyl-(N-acetylglucosamine)-L-alanyl-gamma-D-glutamyl-L-lysyl-D-alanyl-D-alanine. MurAc(oyl-L-Ala-D-gamma-Glu-L-Lys-D-Ala-D-Ala)-diphospho-undecaprenol + UDP-N-acetyl-alpha-D-glucosamine <=> Undecaprenyl-diphospho-N-acetylmuramoyl-(N-acetylglucosamine)-L-alanyl-gamma-D-glutamyl-L-lysyl-D-alanyl-D-alanine + UDP (R05662, EC 2.4.1.227). Catalysed by UDP-N-acetylglucosamine--N-acetylmuramyl-(pentapeptide) pyrophosphoryl-undecaprenol N-acetylglucosamine transferase: murG.
- XTP <=> Xanthosine 5'-phosphate. XTP + H2O <=> Xanthosine 5'-phosphate + Diphosphate (R02720, EC 3.6.1.66). Catalysed by XTP/dITP diphosphohydrolase: rdgB.
- 5-Hydroxyindoleacetaldehyde <=> Serotonin. Serotonin + H2O + Oxygen <=> 5-Hydroxyindoleacetaldehyde + Ammonia + Hydrogen peroxide (R02908, EC 1.4.3.4). Catalysed by monoamine oxidase: INQ42_12510.
- Pantetheine <=> Pantetheine 4'-phosphate. ATP + Pantetheine <=> ADP + Pantetheine 4'-phosphate (R02971, EC 2.7.1.33). Catalysed by type III pantothenate kinase: INQ42_01615.
- UDP-N-acetylmuramoyl-L-alanine <=> UDP-N-acetylmuramate. ATP + UDP-N-acetylmuramate + L-Alanine <=> ADP + Orthophosphate + UDP-N-acetylmuramoyl-L-alanine (R03193, EC 6.3.2.8). Catalysed by UDP-N-acetylmuramate--alanine ligase: INQ42_09935.
- O-Acetyl-L-homoserine <=> L-Cystathionine. O-Acetyl-L-homoserine + L-Cysteine <=> L-Cystathionine + Acetate (R03217, EC 2.5.1.48). Catalysed by cystathionine gamma-synthase: metB.
- 3'-AMP <=> Adenosine. 3'-AMP + H2O <=> Adenosine + Orthophosphate (R01562, EC 3.1.3.6). Catalysed by 5'/3'-nucleotidase: surE.
- 3'-UMP <=> Uridine. 3'-UMP + H2O <=> Uridine + Orthophosphate (R01877, EC 3.1.3.6). Catalysed by 5'/3'-nucleotidase: surE.
- Carbamate <=> Carbamoyl phosphate. ATP + Carbamate <=> ADP + Carbamoyl phosphate (R01395, EC 6.3.5.5). Catalysed by carbamoyl-phosphate synthase large subunit: carB; carbamoyl-phosphate synthase small subunit: carA.
- L-Selenocysteine <=> L-Alanine + Hydrogen selenide. L-Selenocysteine + Reduced acceptor <=> Hydrogen selenide + L-Alanine + Acceptor (R03599, EC 4.4.1.16). Catalysed by cysteine desulfurase / selenocysteine lyase: INQ42_04125.
- Linoleate <=> Phosphatidylcholine. Phosphatidylcholine + H2O <=> 1-Acyl-sn-glycero-3-phosphocholine + Linoleate (R07064, EC 3.1.1.4). Catalysed by phospholipase A1/A2: INQ42_05875.
- Glutaminyl-tRNA <=> L-Glutamine. ATP + L-Glutamine + tRNA(Gln) <=> AMP + Diphosphate + Glutaminyl-tRNA (R03652, EC 6.1.1.18). Catalysed by glutaminyl-tRNA synthetase: INQ42_10110.
- Aminoacetone <=> Methylglyoxal. Aminoacetone + H2O + Oxygen <=> Methylglyoxal + Ammonia + Hydrogen peroxide (R02529, EC 1.4.3.4). Catalysed by monoamine oxidase: INQ42_12510.
- Phylloquinone <=> Phylloquinol. Phylloquinone + NADH + H+ <=> Phylloquinol + NAD+ (R03816, EC 1.6.5.2). Catalysed by NAD(P)H dehydrogenase (quinone): wrbA.
- 3'-CMP <=> Cytidine. 3'-CMP + H2O <=> Cytidine + Orthophosphate (R02370, EC 3.1.3.6). Catalysed by 5'/3'-nucleotidase: surE.
- 3-Hydroxyisovaleryl-CoA <=> 3-Methylcrotonyl-CoA. 3-Hydroxyisovaleryl-CoA <=> 3-Methylcrotonyl-CoA + H2O (R04137, EC 4.2.1.17). Catalysed by 3-hydroxyacyl-CoA dehydrogenase / enoyl-CoA hydratase / 3-hydroxybutyryl-CoA epimerase: INQ42_09125.
- (2S,3S)-3-Hydroxy-2-methylbutanoyl-CoA <=> 2-Methylacetoacetyl-CoA. (2S,3S)-3-Hydroxy-2-methylbutanoyl-CoA + NAD+ <=> 2-Methylacetoacetyl-CoA + NADH + H+ (R04203, EC 1.1.1.35). Catalysed by 3-hydroxyacyl-CoA dehydrogenase / enoyl-CoA hydratase / 3-hydroxybutyryl-CoA epimerase: INQ42_09125.
- (2S,3S)-3-Hydroxy-2-methylbutanoyl-CoA <=> 2-Methylbut-2-enoyl-CoA. (2S,3S)-3-Hydroxy-2-methylbutanoyl-CoA <=> 2-Methylbut-2-enoyl-CoA + H2O (R04204, EC 4.2.1.17). Catalysed by 3-hydroxyacyl-CoA dehydrogenase / enoyl-CoA hydratase / 3-hydroxybutyryl-CoA epimerase: INQ42_09125.
- Phenylpropanoate <=> cis-3-(Carboxy-ethyl)-3,5-cyclo-hexadiene-1,2-diol. Phenylpropanoate + Oxygen + NADH + H+ <=> cis-3-(Carboxy-ethyl)-3,5-cyclo-hexadiene-1,2-diol + NAD+ (R06782, EC 1.14.12.19). Catalysed by 3-phenylpropionate/trans-cinnamate dioxygenase ferredoxin component: INQ42_04115.
- 5-Hydroxykynurenamine <=> 4,6-Dihydroxyquinoline. 5-Hydroxykynurenamine + H2O + Oxygen <=> 4,6-Dihydroxyquinoline + Ammonia + Hydrogen peroxide + H2O (R04908, EC 1.4.3.4). Catalysed by monoamine oxidase: INQ42_12510.
- Se-Methyl-L-selenocysteine <=> Methaneselenol. Se-Methyl-L-selenocysteine + H2O <=> Pyruvate + Ammonia + Methaneselenol (R09366, EC 4.4.1.1). Catalysed by cystathionine gamma-lyase: INQ42_10675.
- L-Selenocysteine <=> L-Selenocystathionine. O-Phosphorylhomoserine + L-Selenocysteine <=> L-Selenocystathionine + Orthophosphate (R04944, EC 2.5.1.48). Catalysed by cystathionine gamma-synthase: metB.
- Selenohomocysteine <=> L-Selenomethionine. Selenohomocysteine + 5-Methyltetrahydropteroyltri-L-glutamate <=> L-Selenomethionine + Tetrahydropteroyltri-L-glutamate (R09365, EC 2.1.1.13). Catalysed by 5-methyltetrahydrofolate--homocysteine methyltransferase: metH.
- L-Selenomethionine <=> Methaneselenol. L-Selenomethionine + H2O <=> Methaneselenol + Ammonia + 2-Oxobutanoate (R04770, EC 4.4.1.1, 4.4.1.11). Catalysed by cystathionine gamma-lyase: INQ42_10675; methionine-gamma-lyase: INQ42_06835.
- L-Selenomethionine <=> Selenomethionyl-tRNA(Met). ATP + L-Selenomethionine + tRNA(Met) <=> AMP + Diphosphate + Selenomethionyl-tRNA(Met) (R04773, EC 6.1.1.10). Catalysed by methionyl-tRNA synthetase: metG (INQ42_08115).
- L-Selenocysteine <=> L-Selenocystathionine. O-Succinyl-L-homoserine + L-Selenocysteine <=> L-Selenocystathionine + Succinate (R04946, EC 2.5.1.48). Catalysed by cystathionine gamma-synthase: metB.
- Guanosine 3'-phosphate <=> Guanosine. Guanosine 3'-phosphate + H2O <=> Guanosine + Orthophosphate (R02148, EC 3.1.3.6). Catalysed by 5'/3'-nucleotidase: surE.
- trans-3-Chloroallyl aldehyde <=> trans-3-Chloro-2-propene-1-ol. trans-3-Chloro-2-propene-1-ol + NAD+ <=> trans-3-Chloroallyl aldehyde + NADH + H+ (R05233, EC 1.1.1.1). Catalysed by S-(hydroxymethyl)glutathione dehydrogenase / alcohol dehydrogenase: INQ42_02085.
- cis-3-Chloroallyl aldehyde <=> cis-3-Chloro-2-propene-1-ol. cis-3-Chloro-2-propene-1-ol + NAD+ <=> cis-3-Chloroallyl aldehyde + NADH + H+ (R05234, EC 1.1.1.1). Catalysed by S-(hydroxymethyl)glutathione dehydrogenase / alcohol dehydrogenase: INQ42_02085.
- cis-2-Chloro-4-carboxymethylenebut-2-en-1,4-olide <=> 2-Chloromaleylacetate. cis-2-Chloro-4-carboxymethylenebut-2-en-1,4-olide + H2O <=> 2-Chloromaleylacetate (R05511, EC 3.1.1.45). Catalysed by carboxymethylenebutenolidase: INQ42_05455, INQ42_08090.
- 1-(1-Alkenyl)-sn-glycero-3-phosphoethanolamine <=> O-1-Alk-1-enyl-2-acyl-sn-glycero-3-phosphoethanolamine. O-1-Alk-1-enyl-2-acyl-sn-glycero-3-phosphoethanolamine + H2O <=> 1-(1-Alkenyl)-sn-glycero-3-phosphoethanolamine + Carboxylate (R07379, EC 3.1.1.4). Catalysed by phospholipase A1/A2: INQ42_05875.
- (R)-Lipoate <=> Lipoyl-AMP. ATP + (R)-Lipoate <=> Diphosphate + Lipoyl-AMP (R07770, EC 6.3.1.20). Catalysed by lipoate---protein ligase: INQ42_06800.
- 4-Fluoromuconolactone <=> 2-Maleylacetate. 4-Fluoromuconolactone + H2O <=> 2-Maleylacetate + Hydrofluoric acid (R08121, EC 3.1.1.45). Catalysed by carboxymethylenebutenolidase: INQ42_05455, INQ42_08090.
- (S)-2-Aminobutanoate <=> 2-Oxobutanoate. (S)-2-Aminobutanoate + 2-Oxoglutarate <=> 2-Oxobutanoate + L-Glutamate (R10991, EC 2.6.1.42). Catalysed by branched-chain amino acid aminotransferase: INQ42_02930.
- (S)-2-Aminobutanoate <=> gamma-L-Glutamyl-L-2-aminobutyrate. ATP + L-Glutamate + (S)-2-Aminobutanoate <=> ADP + Orthophosphate + gamma-L-Glutamyl-L-2-aminobutyrate (R10993, EC 6.3.2.2). Catalysed by glutamate---cysteine ligase: INQ42_11310.
- gamma-L-Glutamyl-L-2-aminobutyrate <=> Ophthalmate. ATP + gamma-L-Glutamyl-L-2-aminobutyrate + Glycine <=> ADP + Orthophosphate + Ophthalmate (R10994, EC 6.3.2.3). Catalysed by glutathione synthase: INQ42_00970, gshB.
- (R)-Lipoate <=> Enzyme N6-(lipoyl)lysine. ATP + (R)-Lipoate + [Lipoyl-carrier protein]-L-lysine <=> Protein N6-(lipoyl)lysine + AMP + Diphosphate (R11143, EC 6.3.1.20). Catalysed by lipoate---protein ligase: INQ42_06800.
- H. pylori KDO2-lipid IVA <=> Stearoyl-KDO2-lipid IVA. Octadecanoyl-[acyl-carrier protein] + H. pylori KDO2-lipid IVA <=> Stearoyl-KDO2-lipid IVA + Acyl-carrier protein (R12193, EC 2.3.1.-). Catalysed by Kdo2-lipid IVA lauroyltransferase/acyltransferase: INQ42_01120, lpxL.
- UDP-N-acetylmuramoyl-L-alanine <=> UDP-N-acetyl-alpha-D-muramoyl-L-alanyl-L-glutamate. ATP + UDP-N-acetylmuramoyl-L-alanine + L-Glutamate <=> ADP + Orthophosphate + UDP-N-acetyl-alpha-D-muramoyl-L-alanyl-L-glutamate (R12272, EC 6.3.2.53). Catalysed by UDP-N-acetylmuramoyl-L-alanine---L-glutamate ligase: INQ42_04185.
- UDP-N-acetyl-alpha-D-muramoyl-L-alanyl-L-glutamate <=> UDP-N-acetylmuramoyl-L-alanyl-D-glutamate. ATP + UDP-N-acetyl-alpha-D-muramoyl-L-alanyl-L-glutamate + H2O <=> AMP + Diphosphate + UDP-N-acetylmuramoyl-L-alanyl-D-glutamate (R12271, EC 5.1.1.23). Catalysed by UDP-N-acetyl-alpha-D-muramoyl-L-alanyl-L-glutamate epimerase: INQ42_04180.
- (R)-Lipoate <=> Lipoylprotein. ATP + (R)-Lipoate + Glycine cleavage system H <=> Lipoylprotein + AMP + Diphosphate (R12433, EC 6.3.1.20). Catalysed by lipoate---protein ligase: INQ42_06800.
- Dihydrolipoate <=> Dihydrolipoyl-AMP. ATP + Dihydrolipoate <=> Dihydrolipoyl-AMP + Diphosphate (R12434). Catalysed by lipoate---protein ligase: INQ42_06800.
- Acyl-[acyl-carrier protein] + Malonyl-[acyl-carrier protein] <=> 3-Oxoacyl-[acyl-carrier protein] + CO2 + Acyl-carrier protein (R02768, EC 2.3.1.179, 2.3.1.41). Catalysed by 3-oxoacyl-[acyl-carrier-protein] synthase I: INQ42_00635, fabB; 3-oxoacyl-[acyl-carrier-protein] synthase II: fabF.

Other genes on the map:
- ccoN (INQ42_10875): cytochrome-c oxidase, cbb3-type subunit I [K00404; EC 7.1.1.9]
- ccoO (INQ42_10880): cytochrome-c oxidase, cbb3-type subunit II [K00405]
- ccoP (INQ42_10890): cytochrome-c oxidase, cbb3-type subunit III [K00406]
- INQ42_10885: cbb3-type cytochrome c oxidase subunit 3 [K00407]
- petA (INQ42_04305): ubiquinol-cytochrome c reductase iron-sulfur subunit [K00411; EC 7.1.1.8]
- INQ42_04310: cytochrome bc complex cytochrome b subunit [K00412]
- INQ42_04315: cytochrome c1 [K00413]
- INQ42_01185: fatty acid desaturase [K00507; EC 1.14.19.1]
- INQ42_01350: fatty acid desaturase [K00507; EC 1.14.19.1]
- atpB (INQ42_11010): F0F1 ATP synthase subunit A [K02108]
- INQ42_11000: F0F1 ATP synthase subunit B [K02109]
- atpE (INQ42_11005): F0F1 ATP synthase subunit C [K02110]
- INQ42_10990: F0F1 ATP synthase subunit alpha [K02111; EC 7.1.2.2, 7.2.2.1]
- atpD (INQ42_10980): F0F1 ATP synthase subunit beta [K02112; EC 7.1.2.2, 7.2.2.1]
- INQ42_10995: F0F1 ATP synthase subunit delta [K02113]
- INQ42_10975: F0F1 ATP synthase subunit epsilon [K02114]
- atpG (INQ42_10985): F0F1 ATP synthase subunit gamma [K02115]
- INQ42_11450: cytochrome c oxidase assembly protein [K02258]
- ctaD (INQ42_11460): cytochrome c oxidase subunit I [K02274; EC 7.1.1.9]
- coxB (INQ42_11465): cytochrome c oxidase subunit II [K02275; EC 7.1.1.9]
- INQ42_11445: cytochrome c oxidase subunit 3 [K02276; EC 7.1.1.9]
- INQ42_09965: penicillin-binding protein 2 [K03587; EC 3.4.16.4]
- mtgA (INQ42_03600): monofunctional biosynthetic peptidoglycan transglycosylase [K03814; EC 2.4.99.28]
- mrcB (INQ42_10330): penicillin-binding protein 1B [K05365; EC 2.4.99.28, 3.4.16.4]
- INQ42_03220: penicillin-binding protein 1A [K05366; EC 2.4.99.28, 3.4.16.4]
- mrdA (INQ42_11695): penicillin-binding protein 2 [K05515; EC 3.4.16.4]
- INQ42_11675: D-alanyl-D-alanine carboxypeptidase [K07258; EC 3.4.16.4]
- INQ42_09605: D-alanyl-D-alanine carboxypeptidase family protein [K07260; EC 3.4.17.14]
- INQ42_10835: pyridoxal-dependent decarboxylase [K22330; EC 4.1.1.25]

Modules complete in this genome:
- Valine/isoleucine biosynthesis, pyruvate => valine / 2-oxobutanoate => isoleucine (M00019)
- Shikimate pathway, phosphoenolpyruvate + erythrose-4P => chorismate (M00022)
- Tryptophan biosynthesis, chorismate => tryptophan (M00023)
- Phenylalanine biosynthesis, chorismate => phenylpyruvate => phenylalanine (M00024)
- Riboflavin biosynthesis, plants and bacteria, GTP => riboflavin/FMN/FAD (M00125)
- Tetrahydrofolate biosynthesis, GTP => THF (M00126)
- Histidine biosynthesis, PRPP => histidine (M00026)
- Ornithine biosynthesis, glutamate => ornithine (M00028)
- De novo purine biosynthesis, PRPP + glutamine => IMP (M00048)
- Adenine ribonucleotide biosynthesis, IMP => ADP,ATP (M00049)
- Guanine ribonucleotide biosynthesis, IMP => GDP,GTP (M00050)
- Pyrimidine ribonucleotide biosynthesis, UMP => UDP/UTP,CDP/CTP (M00052)
- Cytochrome c oxidase, cbb3-type (M00156)
- Deoxyribonucleotide biosynthesis, ADP/GDP/CDP/UDP => dATP/dGTP/dCTP/dUTP (M00053)
- Leucine degradation, leucine => acetoacetate + acetyl-CoA (M00036)
- beta-Oxidation, acyl-CoA synthesis (M00086)
- CMP-KDO biosynthesis, ribulose-5P => CMP-KDO (M00063)
- Cysteine biosynthesis, homocysteine + serine => cysteine (M00338)
- Tyrosine degradation, tyrosine => homogentisate (M00044)
- Histidine degradation, histidine => N-formiminoglutamate => glutamate (M00045)
- NADH:quinone oxidoreductase, prokaryotes (M00144)
- Succinate dehydrogenase, prokaryotes (M00149)
- Citrate cycle, first carbon oxidation, oxaloacetate => 2-oxoglutarate (M00010)
- Citrate cycle, second carbon oxidation, 2-oxoglutarate => oxaloacetate (M00011)
- Glyoxylate cycle (M00012)
- Glycolysis, core module involving three-carbon compounds (M00002)
- Gluconeogenesis, oxaloacetate => fructose-6P (M00003)
- Pentose phosphate pathway (Pentose phosphate cycle) (M00004)
- PRPP biosynthesis, ribose-5P => PRPP (M00005)
- Pentose phosphate pathway, oxidative phase, glucose-6P => ribulose-5P (M00006)
- Glutathione biosynthesis, glutamate => glutathione (M00118)
- Pentose phosphate pathway, non-oxidative phase, fructose-6P => ribose-5P (M00007)
- Citrate cycle (TCA cycle, Krebs cycle) (M00009)
- Proline biosynthesis, glutamate => proline (M00015)
- Lysine biosynthesis, succinyl-DAP pathway, aspartate => lysine (M00016)
- Threonine biosynthesis, aspartate => homoserine => threonine (M00018)
- Heme biosynthesis, plants and bacteria, glutamate => heme (M00121)
- Cytochrome bc1 complex respiratory unit (M00151)
- Cytochrome c oxidase, prokaryotes (M00155)
- Glycine cleavage system (M00621)
- Isoleucine biosynthesis, threonine => 2-oxobutanoate => isoleucine (M00570)
- Pimeloyl-ACP biosynthesis, BioC-BioH pathway, malonyl-ACP => pimeloyl-ACP (M00572)
- F-type ATPase, prokaryotes and chloroplasts (M00157)
- Fatty acid biosynthesis, initiation (M00082)
- Fatty acid biosynthesis, elongation (M00083)
- CAM (Crassulacean acid metabolism), dark (M00168)
- Pyruvate oxidation, pyruvate => acetyl-CoA (M00307)
- beta-Oxidation (M00087)
- Phosphatidylethanolamine (PE) biosynthesis, PA => PS => PE (M00093)
- dTDP-L-Rha biosynthesis, Glc-1P => dTDP-L-Rha (M00793)
- Arginine biosynthesis, glutamate => acetylcitrulline => arginine (M00845)
- Lipoic acid biosynthesis, plants and bacteria, octanoyl-ACP => dihydrolipoyl-E2/H (M00881)
- Pyrimidine deoxyribonucleotide biosynthesis, UDP => dTTP (M00938)
- Proline degradation, proline => glutamate (M00970)
- UDP-GlcNAc biosynthesis, prokaryotes, Fru-6P => UDP-GlcNAc (M00909)
- UDP-MurNAc biosynthesis, Fru-6P => UDP-MurNAc (M00995)
- PreQ1 biosynthesis, GTP => 7-Aminomethyl-7-deazaguanine (M00988)
- UDP-GlcA/GalA biosynthesis, UDP-Glc => UDP-GlcA => UDP-GalA (M00999)
- UDP-MurNAc biosynthesis, anhMurNAc => UDP-MurNAc (M00996)
- Methylcitrate cycle (M00982)
- GDP-Man biosynthesis, Fru-6P => GDP-Man (M01000)

Related pathways:
- Glycolysis / Gluconeogenesis; Citrate cycle (TCA cycle); Pentose phosphate pathway; Pentose and glucuronate interconversions; Fructose and mannose metabolism; Galactose metabolism; Ascorbate and aldarate metabolism; Fatty acid biosynthesis; Fatty acid degradation; Ubiquinone and other terpenoid-quinone biosynthesis; Oxidative phosphorylation; Arginine biosynthesis; Purine metabolism; Pyrimidine metabolism; Alanine, aspartate and glutamate metabolism; Glycine, serine and threonine metabolism; Monobactam biosynthesis; Cysteine and methionine metabolism; Valine, leucine and isoleucine degradation; Valine, leucine and isoleucine biosynthesis; Lysine biosynthesis; Lysine degradation; Arginine and proline metabolism; Carbapenem biosynthesis; Histidine metabolism; Tyrosine metabolism; Phenylalanine metabolism; Chlorocyclohexane and chlorobenzene degradation; Benzoate degradation; Fluorobenzoate degradation; Tryptophan metabolism; Phenylalanine, tyrosine and tryptophan biosynthesis; Novobiocin biosynthesis; beta-Alanine metabolism; Taurine and hypotaurine metabolism; Selenocompound metabolism; Cyanoamino acid metabolism; D-Amino acid metabolism; Glutathione metabolism; Starch and sucrose metabolism; Amino sugar and nucleotide sugar metabolism; Streptomycin biosynthesis; Polyketide sugar unit biosynthesis; Acarbose and validamycin biosynthesis; Lipopolysaccharide biosynthesis; O-Antigen nucleotide sugar biosynthesis; Peptidoglycan biosynthesis; Teichoic acid biosynthesis; Glycerolipid metabolism; Inositol phosphate metabolism; Glycerophospholipid metabolism; Ether lipid metabolism; alpha-Linolenic acid metabolism; Pyruvate metabolism; Toluene degradation; Chloroalkane and chloroalkene degradation; Naphthalene degradation; Glyoxylate and dicarboxylate metabolism; Propanoate metabolism; Styrene degradation; Butanoate metabolism; C5-Branched dibasic acid metabolism; One carbon pool by folate; Methane metabolism; Carbon fixation by Calvin cycle; Other carbon fixation pathways; Thiamine metabolism; Riboflavin metabolism; Vitamin B6 metabolism; Nicotinate and nicotinamide metabolism; Pantothenate and CoA biosynthesis; Biotin metabolism; Lipoic acid metabolism; Folate biosynthesis; Porphyrin metabolism; Terpenoid backbone biosynthesis; Pinene, camphor and geraniol degradation; Nitrogen metabolism; Sulfur metabolism; Caprolactam degradation; Biosynthesis of various plant secondary metabolites; Biosynthesis of unsaturated fatty acids
